gluconeogenesis II (Methanobacterium thermoautotrophicum) in Bacteroides thetaiotaomicron
Subsystem of Generated by homology with MetaCyc database (JunGeng/Microbiota-D3), a genome-scale metabolic model of Bacteroides thetaiotaomicron. It holds 9 reactions and 14 genes.

1. carbonic anhydrase;carbonate dehydratase;beta-carbonic anhydrase, EC 4.2.1.1
   hydrogencarbonate + H+ <-> CO2 + H2O  (system)
   Genes: NP_810594.1
   Evidence: PMID 2433278

2. fructose-bisphosphate aldolase;fructose-1,6-bisphosphate aldolase;D-fructose-1,6-bisphosphate D-glyceraldehyde-3-phosphate-lyase (glycerone-phosphate-forming);fructose bisphosphate aldolase;D-fructose 1,6-bisphosphate aldolase, EC 4.1.2.13
   beta-D-fructose 1,6-bisphosphate <-> glycerone phosphate + D-glyceraldehyde 3-phosphate  (system)
   Genes: NP_810019.1 or NP_810572.1

3. triose phosphate isomerase;D-glyceraldehyde-3-phosphate aldose-ketose-isomerase;triosephosphate isomerase;triose-phosphate isomerase, EC 5.3.1.1
   D-glyceraldehyde 3-phosphate <-> glycerone phosphate  (system)
   Genes: NP_812840.1

4. 2,3-bisphosphoglycerate-independent phosphoglycerate mutase;2,3-bisphosphoglycerate-dependent phosphoglycerate mutase;cofactor-independent phosphoglycerate mutase, EC 5.4.2.12
   2-phospho-D-glycerate <-> 3-phospho-D-glycerate  (system)
   Genes: NP_811315.1 or NP_812331.1

5. enolase;phosphoglycerate enolase;phosphopyruvate hydratase, EC 4.2.1.11
   2-phospho-D-glycerate <-> phosphoenolpyruvate + H2O  (system)
   Genes: NP_813483.1

6. pyruvate kinase, EC 2.7.1.40
   ADP + phosphoenolpyruvate + H+ -> ATP + pyruvate  (system)
   Genes: NP_811753.1

7. pyruvate synthase;pyruvate:ferredoxin oxidoreductase;pyruvate ferredoxin oxidoreductase;pyruvate-ferredoxin oxidoreductase, EC 1.2.7.1
   CoA + 2 Oxidized-ferredoxins + pyruvate <-> acetyl-CoA + CO2 + H+ + 2 Reduced-ferredoxins  (system)
   Genes: NP_810660.1

8. pyruvate carboxylase, EC 6.4.1.1
   ATP + hydrogencarbonate + pyruvate -> ADP + oxaloacetate + H+ + phosphate  (system)
   Genes: NP_810109.1 or NP_810362.1 or NP_810610.1 or NP_810828.1

9. phosphohexose isomerase;phosphoglucose isomerase;glucose-6-phosphate isomerase;Glucose-6-phosphate isomerase;glucose 6-phosphate isomerase, EC 5.3.1.9
   D-glucose-6-phosphate <-> beta-D-fructofuranose 6-phosphate  (system)
   Genes: NP_811037.1